Methylglyoxal Metabolism in Peptostreptococcus anaerobius VPI 4330 DSM 2949
Subsystem of EMBL GEMs Peptostreptococcus anaerobius VPI 4330 DSM 2949, a genome-scale metabolic model of Peptostreptococcus anaerobius VPI 4330 DSM 2949. It holds 4 reactions and 3 genes.
The model file names no subsystems; reactions are grouped by the subsystem or pathway that their identifiers have in BiGG, VMH, KEGG or MetaCyc, so a group may be only a fragment of its pathway.

1. Methylglyoxal synthase, EC 4.2.3.3
   Dihydroxyacetone phosphate -> Methylglyoxal + Phosphate  (cytosol)
   Genes: none (spontaneous)

2. L-Lactaldehyde:NADP+ 1-oxidoreductase, EC 1.2.1.49
   H+ + Methylglyoxal + NADPH -> L-Lactaldehyde + NADP+  (cytosol)

3. Lactoylglutathione lyase, EC 4.4.1.5
   Reduced glutathione + Methylglyoxal -> (R)-S-Lactoylglutathione  (cytosol)
   Genes: WP_002846279.1

4. Hydroxyacylglutathione hydrolase, EC 3.1.2.6
   H2O + (R)-S-Lactoylglutathione -> Reduced glutathione + H+ + D-Lactate  (cytosol)
   Genes: WP_002845026.1 or WP_002845205.1

Genes: WP_002845026.1, WP_002845205.1, WP_002846279.1